One subsystem of 2572075.3 (emmamglass/PATHGENN), a genome-scale metabolic model of Campylobacter jejuni: 8 reactions and 7 genes.
The model file names no subsystems; reactions are grouped by the subsystem or pathway that their identifiers have in BiGG, VMH, KEGG or MetaCyc, so a group may be only a fragment of its pathway.
Gene identifiers with a prefix, such as cje:Cj0572, appear to be sequence matches in KEGG and can belong to other species.

1. 3,4-Dihydroxy-2-butanone 4-phosphate synthase, EC 4.1.99.12
   D-Ribulose5-phosphate → 3-4-dihydroxy-2-butanone4-phosphate + Formate + H+  (cytosol)
   Genes: cje:Cj0572

2. 5-amino-6-(D-ribitylamino)uracil butanedionetransferase, EC 2.5.1.78
   4--1-D-Ribitylamino-5-aminouracil + 3-4-dihydroxy-2-butanone4-phosphate → 2 H2O + Phosphate + H+ + 6-7-Dimethyl-8--1-D-ribityllumazine  (cytosol)
   Genes: cje:Cj0383c

3. 6,7-Dimethyl-8-(1-D-ribityl)lumazine:6,7-dimethyl-8-(1-D-ribityl), EC 2.5.1.9
   2 6-7-Dimethyl-8--1-D-ribityllumazine + H+ → 4--1-D-Ribitylamino-5-aminouracil + Riboflavin  (cytosol)
   Genes: cjz:M635_01780

4. ATP:riboflavin 5'-phosphotransferase, EC 2.7.1.26
   Riboflavin + ATP ⇌ FMN + ADP  (cytosol)
   Genes: sbr:SY1_23010 or cje:Cj0589

5. ATP:FMN adenylyltransferase, EC 2.7.7.2
   ATP + FMN → FAD + PPi  (cytosol)
   Genes: sbr:SY1_23010 or cje:Cj0589

6. GTP 7,8-8,9-dihydrolase (diphosphate-forming), EC 3.5.4.25
   3 H2O + GTP → 2,5-Diamino-6-(5'-phosphoribosylamino)-4-pyrimidineone + PPi + Formate + 3 H+  (cytosol)
   Genes: cje:Cj0572 or cjj:CJJ81176_1014

7. 2,5-Diamino-6-hydroxy-4-(5-phosphoribosylamino)-pyrimidine 2-aminohydrolase, EC 3.5.4.26
   H2O + H+ + 2,5-Diamino-6-(5'-phosphoribosylamino)-4-pyrimidineone → 5-Amino-6--5-phosphoribosylaminouracil + NH3  (cytosol)
   Genes: cjy:QZ67_01752

8. 5-Amino-6-(5-Phosphoribitylamino)Uracil:Nadp+ 1'-Oxidoreductase, EC 1.1.1.193
   5-Amino-6--5-phosphoribitylaminouracil + NADP ⇌ NADPH + H+ + 5-Amino-6--5-phosphoribosylaminouracil  (cytosol)
   Genes: cjy:QZ67_01752

Genes: sbr:SY1_23010, cje:Cj0589, cje:Cj0572, cjj:CJJ81176_1014, cjz:M635_01780, cje:Cj0383c, cjy:QZ67_01752

Subsystem: Riboflavin metabolism